One subsystem of EMBL GEMs Vibrio mediterranei NBRC 15635, a genome-scale metabolic model of Vibrio mediterranei NBRC 15635: 7 reactions and 4 genes.
The model file names no subsystems; reactions are grouped by the subsystem or pathway that their identifiers have in BiGG, VMH, KEGG or MetaCyc, so a group may be only a fragment of its pathway.

1. 4 hydroxyphenylacetate 3 monooxygenase FADH2, EC 1.14.14.9
   Flavin adenine dinucleotide reduced + O2 + 4-Hydroxyphenylacetate => Flavin adenine dinucleotide oxidized + H2O + 3-4-Dihydroxyphenylacetate  (cytosol)
   Genes: WP_062460701.1

2. 3 4 dihydroxyphenylacetate 2 3 dioxygenase, EC 1.13.11.15
   O2 + 3-4-Dihydroxyphenylacetate => H+ + 2-Hydroxy-5-carboxymethylmuconate-Semialdehyde  (cytosol)

3. 4 carboxy 2 hydroxymuconate 6 semialdehyde dehydrogenase, EC 1.2.1.60
   H2O + Nicotinamide adenine dinucleotide + 2-Hydroxy-5-carboxymethylmuconate-Semialdehyde => 2 H+ + Nicotinamide adenine dinucleotide - reduced + 5-Carboxymethyl-2-hydroxymuconate  (cytosol)
   Genes: HOP38_RS22040 [WP_006069615_1]

4. 4 hydroxyphenylacetate 3 monooxygenase nadh, EC 1.14.14.9
   H+ + Nicotinamide adenine dinucleotide - reduced + O2 + 4-Hydroxyphenylacetate => H2O + Nicotinamide adenine dinucleotide + 3-4-Dihydroxyphenylacetate  (cytosol)
   Genes: WP_062460701.1

5. 5 carboxy 2 oxohept 3 enedioate decarboxylation
   H+ + 5-Carboxy-2-oxohept-3-enedioate => CO2 + 2-Hydroxyhepta-2-4-dienedioate  (cytosol)
   Genes: WP_062460975.1 or WP_062462916.1

6. 2hh24dd hydratase
   H2O + 2-Hydroxyhepta-2-4-dienedioate => 4-Hydroxy-2-ketopimelate  (cytosol)

7. 4h2kpi Lyase, EC 4.1.2.52
   4-Hydroxy-2-ketopimelate => Pyruvate + Succinic semialdehyde  (cytosol)

Subsystem: 4 hydroxyphenylacetate catabolism